392828.3 (emmamglass/ProbioticsAndWomensHealth): Exchange and demand reactions
Organism: Actinomadura chibensis
44 reactions.

Boundary reactions, extracellular, both ways: BIOT; Thiamin; Cl-; L-Methionine; Mg; L-Phenylalanine; Phosphate; Pyridoxol; L-Valine; Na+; Co2+; Mn2+; L-Leucine; PAN; Ca2+; Citrate; Oxaloacetate; K+; L-Tryptophan; Riboflavin; Fe2+; 5-Hydroxy-2-oxo-4-ureido-2,5-dihydro-1H-imidazole-5-carboxylate; H+; H2O; L-Alanine; L-Arginine; L-Asparagine; L-Aspartate; L-Cysteine; L-Glutamine; L-Glutamate; Glycine; L-Histidine; L-Isoleucine; L-Lysine; L-Proline; L-Serine; L-Threonine; L-Tyrosine; D-Glucose; Tetrathionate; Sulfite; methymenaquinol 7.

Boundary reactions, cytosol, leaves the system: Biomass.